Ribosome biogenesis in eukaryotes - Klebsiella pneumoniae PMK1
KEGG pathway kpx03008
Organism: Klebsiella pneumoniae PMK1 (Prokaryotes > Bacteria > Enterobacteria > Klebsiella)
Projected from a reference pathway through KEGG orthologs, so not all of it need apply to this organism.
Class: Genetic Information Processing > Translation

Genes
- rnc (PMK1_00389): Ribonuclease 3 [K03685; EC 3.1.26.3]
- orn (PMK1_02029): Oligoribonuclease [K13288; EC 3.1.-.-]
